Generated by homology with MetaCyc database (JunGeng/Microbiota-D3): tRNA charging
Organism: Anaerobutyricum hallii DSM 3353
17 reactions and 17 genes.

1. valinemdashtRNA ligase (VALINE--TRNA-LIGASE-RXN), EC 6.1.1.9
   ATP + L-valine + VAL-tRNAs -> AMP + Charged-VAL-tRNAs + diphosphate  (system)
   Genes: KDJ91_RS11825

2. threoninemdashtRNA ligase (THREONINE--TRNA-LIGASE-RXN), EC 6.1.1.3
   ATP + L-threonine + THR-tRNAs -> AMP + Charged-THR-tRNAs + diphosphate  (system)
   Genes: thrS or thrS

3. glutamatemdashtRNA ligase;glutamyl-tRNAGlu synthetase (GLURS-RXN), EC 6.1.1.17
   ATP + L-glutamate + GLT-tRNAs -> AMP + Charged-GLT-tRNAs + diphosphate  (system)
   Genes: gltX

4. asparaginemdashtRNA ligase;asparaginyl-tRNA synthetase (ASPARAGINE--TRNA-LIGASE-RXN), EC 6.1.1.22
   L-asparagine + ASN-tRNAs + ATP -> AMP + Charged-ASN-tRNAs + diphosphate  (system)
   Genes: asnS

5. methioninemdashtRNA ligase (METHIONINE--TRNA-LIGASE-RXN), EC 6.1.1.10
   ATP + ALA-tRNAs + L-methionine -> AMP + Charged-MET-tRNAs + diphosphate  (system)
   Genes: metG

6. isoleucinemdashtRNA ligase (ISOLEUCINE--TRNA-LIGASE-RXN), EC 6.1.1.5
   ATP + L-isoleucine + ILE-tRNAs -> AMP + Charged-ILE-tRNAs + diphosphate  (system)
   Genes: ileS

7. tryptophanmdashtRNA ligase (TRYPTOPHAN--TRNA-LIGASE-RXN), EC 6.1.1.2
   ATP + L-tryptophan + TRP-tRNAs -> AMP + Charged-TRP-tRNAs + diphosphate  (system)
   Genes: trpS

8. glutaminyl-tRNA synthetase;glutaminemdashtRNA ligase (GLUTAMINE--TRNA-LIGASE-RXN), EC 6.1.1.18
   ATP + L-glutamine + GLN-tRNAs -> AMP + Charged-GLN-tRNAs + diphosphate  (system)
   Genes: WP_044921337.1

9. aspartyl-tRNAAsp synthetase;aspartatemdashtRNA ligase;aspartyl-tRNA synthetase (ASPARTATE--TRNA-LIGASE-RXN), EC 6.1.1.12
   ASP-tRNAs + ATP + L-aspartate -> AMP + Charged-ASP-tRNAs + diphosphate  (system)
   Genes: aspS or aspS

10. methioninemdashtRNA ligase (RXN-16165), EC 6.1.1.10
   ATP + ALA-tRNAs + L-methionine -> AMP + L-methionyl-tRNA(fMet) + diphosphate  (system)
   Genes: metG

11. alaninemdashtRNA ligase (ALANINE--TRNA-LIGASE-RXN), EC 6.1.1.7
   ALA-tRNAs + ATP + L-alanine -> AMP + Charged-ALA-tRNAs + diphosphate  (system)
   Genes: alaS

12. phenylalaninemdashtRNA ligase (PHENYLALANINE--TRNA-LIGASE-RXN), EC 6.1.1.20
   ATP + L-phenylalanine + PHE-tRNAs -> AMP + Charged-PHE-tRNAs + diphosphate  (system)
   Genes: pheS or pheT

13. leucinemdashtRNA ligase (LEUCINE--TRNA-LIGASE-RXN), EC 6.1.1.4
   ATP + L-leucine + LEU-tRNAs -> AMP + Charged-LEU-tRNAs + diphosphate  (system)
   Genes: leuS

14. tyrosinemdashtRNA ligase (TYROSINE--TRNA-LIGASE-RXN), EC 6.1.1.1
   ATP + L-tyrosine + TYR-tRNAs -> AMP + Charged-TYR-tRNAs + diphosphate  (system)
   Genes: tyrS

15. L-serine:tRNASer ligase (AMP-forming);seryl-tRNAser synthetase (SERINE--TRNA-LIGASE-RXN), EC 6.1.1.11
   ATP + L-serine + SER-tRNAs -> AMP + Charged-SER-tRNAs + diphosphate  (system)
   Genes: serS

16. cysteinemdashtRNA ligase (CYSTEINE--TRNA-LIGASE-RXN), EC 6.1.1.16
   ATP + L-cysteine + CYS-tRNAs -> AMP + Charged-CYS-tRNAs + diphosphate  (system)
   Genes: cysS

17. argininemdashtRNA ligase (ARGININE--TRNA-LIGASE-RXN), EC 6.1.1.19
   L-arginine + ARG-tRNAs + ATP -> AMP + Charged-ARG-tRNAs + diphosphate  (system)
   Genes: argS